panAcinetobacter_johnsonii (opencobra/cobratoolbox): Pyruvate metabolism
Organism: an organism or community that the file does not name
17 reactions and 21 genes.

1. aldehyde dehydrogenase (aminoacetaldehyde, nad[c])
   Aminoacetaldehyde + H2O + NAD+ <-> Glycine + 2 H+ + NADH  (cytosol)
   Genes: g.2448.peg.1441

2. acetaldehyde dehydrogenase (acetylating), EC 1.2.1.10
   Acetaldehyde + CoA + NAD+ <-> Acetyl-CoA + H+ + NADH  (cytosol)

3. Acetyl-CoA:carbon-dioxide ligase (ADP-forming)
   Acetyl-CoA + Carboxybiotin-carboxyl-carrier protein -> Holocarboxylase (biotin covalent bound to Lys residue of apoC) + Malonyl-CoA  (cytosol)
   Genes: g.2448.peg.2286 and g.2448.peg.202

4. phosphotransacetylase, EC 2.3.1.8
   Acetyl-CoA + phosphate <-> Acetyl phosphate + CoA  (cytosol)
   Genes: g.2448.peg.1696

5. acetate kinase, EC 2.7.2.1, 2.7.2.15
   Acetate + ATP <-> Acetyl phosphate + ADP  (cytosol)
   Genes: g.2448.peg.1440

6. 2-Oxogluterate synthase
   CO2 + NADH + Succinyl-CoA -> 2-Oxoglutarate + CoA + NAD+  (cytosol)
   Genes: 575586.4.peg.1085 or 575586.4.peg.1086 or 575586.4.peg.1087

7. alcohol dehydrogenase (glycerol), EC 1.1.1.21, 1.1.1.72
   D-Glyceraldehyde + H+ + NADH <-> Glycerol + NAD+  (cytosol)
   Genes: g.2448.peg.2446 or g.2448.peg.3110 or g.2448.peg.1473 or g.2448.peg.1291 or g.2448.peg.670 or g.2448.peg.1718

8. L-Lactate dehydrogenase, irreversible
   2 Ferricytochrome c + L-lactate -> 2 Ferrocytochrome C + 2 H+ + Pyruvate  (cytosol)
   Genes: g.2448.peg.2302 or g.2448.peg.1177

9. D-Lactate Dehydrogenase, EC 1.1.1.28
   D-lactate + NAD+ <-> H+ + NADH + Pyruvate  (cytosol)
   Genes: g.2448.peg.2408 or g.2448.peg.2408

10. L-Lactate dehydrogenase (ubiquinone), EC 1.1.2.3
   L-lactate + Ubiquinone-8 -> Pyruvate + Ubiquinol-8  (cytosol)
   Genes: g.2448.peg.2302 or g.2448.peg.1177

11. L-Lactate dehydrogenase (menaquinone), EC 1.1.2.3
   L-lactate + Menaquinone 8 -> Menaquinol 8 + Pyruvate  (cytosol)
   Genes: g.2448.peg.2302 or g.2448.peg.1177

12. Malic Enzyme (NADP), EC 1.1.1.40
   L-malate + NADP+ -> CO2 + NADPH + Pyruvate  (cytosol)
   Genes: g.2448.peg.2031

13. phosphoenolpyruvate carboxylase, EC 4.1.1.31
   CO2 + H2O + Phosphoenolpyruvate -> H+ + Oxaloacetate + phosphate  (cytosol)
   Genes: g.2448.peg.1911

14. D-Lactate dehydrogenase irreversible
   2 Ferricytochrome c + D-lactate -> 2 Ferrocytochrome C + 2 H+ + Pyruvate  (cytosol)
   Genes: g.2448.peg.2408

15. Hydroxyacylglutathione Hydrolase, EC 3.1.2.6
   H2O + (R)-S-lactoylglutathionate(1-) -> Reduced glutathione + H+ + D-lactate  (cytosol)
   Genes: g.2448.peg.127

16. Lactoylglutathione Lyase, EC 4.4.1.5
   Reduced glutathione + methylglyoxal -> (R)-S-lactoylglutathionate(1-)  (cytosol)
   Genes: g.2448.peg.1557

17. D-lactate dehydrogenase
   D-lactate + Ubiquinone-8 -> Pyruvate + Ubiquinol-8  (cytosol)
   Genes: g.2448.peg.2408

Genes: g.2448.peg.1441, g.2448.peg.2286, g.2448.peg.202, g.2448.peg.1440, 575586.4.peg.1085, 575586.4.peg.1086, 575586.4.peg.1087, g.2448.peg.2446, g.2448.peg.3110, g.2448.peg.1473, g.2448.peg.1291, g.2448.peg.670, g.2448.peg.1718, g.2448.peg.2408, g.2448.peg.127, g.2448.peg.1557, g.2448.peg.2302, g.2448.peg.1177, g.2448.peg.2031, g.2448.peg.1911, g.2448.peg.1696